Nicotinate and nicotinamide metabolism in an organism or community that the file does not name
Subsystem of Model Exported from COBRA Toolbox (emilpaulitz/PCM), a genome-scale metabolic model of an organism or community that the file does not name. It holds 10 reactions and 39 genes.

reaction | equation | compartment | EC | gene rule | PMID
L-aspartate:oxygen oxidoreductase | O2, oxygen + Aspartate -> Hydrogen peroxide + iminoaspartate | chloroplast | 1.4.3.16 | - | -
NADPH:NAD+ oxidoreductase | Nicotinamide adenine dinucleotide + Nicotinamide adenine dinucleotide phosphate - reduced <-> Nicotinamide adenine dinucleotide - reduced + Nicotinamide adenine dinucleotide phosphate | chloroplast | - | - | -
ATP:beta-D-ribosylnicotinate 5-phosphotransferase | Adenosine 5-triphosphate + Nicotinate D-ribonucleoside -> Adenosine 5-diphosphate + H+, proton + Nicotinic acid ribonucleotide | chloroplast | 2.7.1.173 | lcl_JABCRI010000001.1_prot_KAF8413536.1_1489 | -
nicotinamide amidohydrolase | H2O, water + H+, proton + Nicotinamide -> Ammonia + Nicotinate | chloroplast | 3.5.1.19 | GRMZM2G022192_T01.CDS or GRMZM5G819320_T01.CDS or GRMZM2G022192_T03.CDS or GRMZM5G819320_T02.CDS or GRMZM2G022192_T02.CDS or GRMZM2G443495_T02.CDS or GRMZM2G053466_T07.CDS or GRMZM2G169087_T01.CDS or GRMZM2G117614_T01.CDS or GRMZM2G053466_T08.CDS or GRMZM2G117614_T04.CDS or GRMZM2G111309_T01.CDS or GRMZM2G053466_T04.CDS or GRMZM2G443495_T04.CDS or GRMZM2G443495_T05.CDS or GRMZM2G159542_T02.CDS or GRMZM2G117614_T03.CDS or GRMZM2G443495_T01.CDS or GRMZM2G053466_T03.CDS or GRMZM2G159542_T01.CDS or GRMZM2G053466_T01.CDS or GRMZM2G053466_T02.CDS or GRMZM2G103825_T01.CDS or GRMZM2G023023_T01.CDS or GRMZM2G053466_T06.CDS or GRMZM2G443495_T03.CDS or GRMZM2G117614_T02.CDS or GRMZM2G053466_T05.CDS | -
5-phospho-alpha-D-ribose 1-diphosphate:nicotinate ligase (ADP, diphosphate-forming) | H2O, water + Adenosine 5-triphosphate + 5-Phosphoribosyl 1-pyrophosphate + Nicotinate -> Adenosine 5-diphosphate + Orthophosphate + Diphosphate, Pyrophosphate + H+, proton + Nicotinic acid ribonucleotide | chloroplast | 6.3.4.21 | Potri.007G045400 or Potri.005G139800 | -
ATP:nicotinamide-nucleotide adenylyltransferase | Adenosine 5-triphosphate + H+, proton + Nicotinamide D-ribonucleotide -> Nicotinamide adenine dinucleotide + Diphosphate, Pyrophosphate | chloroplast | 2.7.7.1, 2.7.7.18 | unknown gene | -
ATP:nicotinamide-nucleotide adenylyltransferase | Adenosine 5-triphosphate + H+, proton + Nicotinic acid ribonucleotide -> Diphosphate, Pyrophosphate + Deamino-NAD+ | chloroplast | 2.7.7.1, 2.7.7.18 | Potri.005G032300 or Potri.013G021900 or Potri.T047200 | -
deamido-NAD+:ammonia ligase (AMP-forming) | Adenosine 5-triphosphate + Ammonia + Deamino-NAD+ -> Nicotinamide adenine dinucleotide + Diphosphate, Pyrophosphate + Adenosine 5-monophosphate + H+, proton | chloroplast | 6.3.1.5, 6.3.5.1 | unknown gene | -
deamido-NAD+:L-glutamine amido-ligase (AMP-forming) | H2O, water + Adenosine 5-triphosphate + Glutamine + Deamino-NAD+ -> Nicotinamide adenine dinucleotide + Diphosphate, Pyrophosphate + Adenosine 5-monophosphate + Glutamate + H+, proton | chloroplast | 6.3.5.1 | Potri.003G143700 or Potri.001G087400 | -
succinate-semialdehyde:NAD+ oxidoreductase | H2O, water + Nicotinamide adenine dinucleotide + Succinate semialdehyde -> Nicotinamide adenine dinucleotide - reduced + H+, proton + Succinate | chloroplast | 1.2.1.16, 1.2.1.24 | Potri.016G102000 or Potri.010G174000 or Potri.008G081900 | -

Genes: lcl_JABCRI010000001.1_prot_KAF8413536.1_1489, GRMZM2G022192_T01.CDS, GRMZM5G819320_T01.CDS, GRMZM2G022192_T03.CDS, GRMZM5G819320_T02.CDS, GRMZM2G022192_T02.CDS, GRMZM2G443495_T02.CDS, GRMZM2G053466_T07.CDS, GRMZM2G169087_T01.CDS, GRMZM2G117614_T01.CDS, GRMZM2G053466_T08.CDS, GRMZM2G117614_T04.CDS, GRMZM2G111309_T01.CDS, GRMZM2G053466_T04.CDS, GRMZM2G443495_T04.CDS, GRMZM2G443495_T05.CDS, GRMZM2G159542_T02.CDS, GRMZM2G117614_T03.CDS, GRMZM2G443495_T01.CDS, GRMZM2G053466_T03.CDS, GRMZM2G159542_T01.CDS, GRMZM2G053466_T01.CDS, GRMZM2G053466_T02.CDS, GRMZM2G103825_T01.CDS, GRMZM2G023023_T01.CDS, GRMZM2G053466_T06.CDS, GRMZM2G443495_T03.CDS, GRMZM2G117614_T02.CDS, GRMZM2G053466_T05.CDS, Potri.016G102000, Potri.010G174000, Potri.008G081900, Potri.003G143700, Potri.001G087400, Potri.007G045400, Potri.005G139800, Potri.005G032300, Potri.013G021900, Potri.T047200